# Valine, leucine and isoleucine degradation - Salmonella enterica subsp. enterica serovar Choleraesuis
KEGG pathway sec00280
Organism: Salmonella enterica subsp. enterica serovar Choleraesuis (Prokaryotes > Bacteria > Enterobacteria > Salmonella)
Genes are placed on KEGG's reference pathway by orthology. The organism may not use every step.
Class: Metabolism > Amino acid metabolism

[Reactions]
L-Leucine <=> 4-Methyl-2-oxopentanoate. L-Leucine + 2-Oxoglutarate <=> 4-Methyl-2-oxopentanoate + L-Glutamate (R01090, EC 2.6.1.42). Catalysed by branched-chain amino acid aminotransferase: ilvE (SCH_3808).
Enzyme N6-(dihydrolipoyl)lysine => Enzyme N6-(lipoyl)lysine. Enzyme N6-(dihydrolipoyl)lysine + NAD+ <=> Enzyme N6-(lipoyl)lysine + NADH + H+ (R07618, EC 1.8.1.4). Catalysed by dihydrolipoyl dehydrogenase: lpdA (SCH_0153).
3-Methylbutanoyl-CoA => 3-Methylcrotonyl-CoA. 3-Methylbutanoyl-CoA + FAD <=> 3-Methylcrotonyl-CoA + FADH2 (R04095, EC 1.3.8.7). Catalysed by acyl-CoA dehydrogenase: acdC (SCH_0851).
(S)-2-Methylbutanoyl-CoA => 2-Methylbut-2-enoyl-CoA. (S)-2-Methylbutanoyl-CoA + Acceptor <=> 2-Methylbut-2-enoyl-CoA + Reduced acceptor (R03172, EC 1.3.8.7). Catalysed by acyl-CoA dehydrogenase: acdC.
2-Methylbut-2-enoyl-CoA => (2S,3S)-3-Hydroxy-2-methylbutanoyl-CoA. (2S,3S)-3-Hydroxy-2-methylbutanoyl-CoA <=> 2-Methylbut-2-enoyl-CoA + H2O (R04204, EC 4.2.1.17). Catalysed by 3-hydroxyacyl-CoA dehydrogenase / enoyl-CoA hydratase / 3-hydroxybutyryl-CoA epimerase: yfcX (SCH_2390); 3-hydroxyacyl-CoA dehydrogenase / enoyl-CoA hydratase / 3-hydroxybutyryl-CoA epimerase / enoyl-CoA isomerase: fadB (SCH_3880).
(2S,3S)-3-Hydroxy-2-methylbutanoyl-CoA <=> 2-Methylacetoacetyl-CoA. (2S,3S)-3-Hydroxy-2-methylbutanoyl-CoA + NAD+ <=> 2-Methylacetoacetyl-CoA + NADH + H+ (R04203, EC 1.1.1.35). Catalysed by 3-hydroxyacyl-CoA dehydrogenase / enoyl-CoA hydratase / 3-hydroxybutyryl-CoA epimerase: yfcX; 3-hydroxyacyl-CoA dehydrogenase / enoyl-CoA hydratase / 3-hydroxybutyryl-CoA epimerase / enoyl-CoA isomerase: fadB.
2-Methylacetoacetyl-CoA => Propanoyl-CoA + Acetyl-CoA. Propanoyl-CoA + Acetyl-CoA <=> CoA + 2-Methylacetoacetyl-CoA (R00927, EC 2.3.1.16). Catalysed by acetyl-CoA acyltransferase: yfcY (SCH_2391), fadA (SCH_3879).
Acetyl-CoA <=> Acetoacetyl-CoA. 2 Acetyl-CoA <=> CoA + Acetoacetyl-CoA (R00238, EC 2.3.1.16, 2.3.1.9). Catalysed by acetyl-CoA C-acetyltransferase: yqeF (SCH_2958); acetyl-CoA acyltransferase: yfcY, fadA.
2-Methylpropanoyl-CoA => 2-Methylprop-2-enoyl-CoA. 2-Methylpropanoyl-CoA + Acceptor <=> 2-Methylprop-2-enoyl-CoA + Reduced acceptor (R02661, EC 1.3.8.7). Catalysed by acyl-CoA dehydrogenase: acdC.
2-Methylprop-2-enoyl-CoA => (S)-3-Hydroxyisobutyryl-CoA. 2-Methylprop-2-enoyl-CoA + H2O <=> (S)-3-Hydroxyisobutyryl-CoA (R04224, EC 4.2.1.17). Catalysed by 3-hydroxyacyl-CoA dehydrogenase / enoyl-CoA hydratase / 3-hydroxybutyryl-CoA epimerase: yfcX; 3-hydroxyacyl-CoA dehydrogenase / enoyl-CoA hydratase / 3-hydroxybutyryl-CoA epimerase / enoyl-CoA isomerase: fadB.
3-Methylcrotonyl-CoA <=> 3-Hydroxyisovaleryl-CoA. 3-Hydroxyisovaleryl-CoA <=> 3-Methylcrotonyl-CoA + H2O (R04137, EC 4.2.1.17). Catalysed by 3-hydroxyacyl-CoA dehydrogenase / enoyl-CoA hydratase / 3-hydroxybutyryl-CoA epimerase: yfcX; 3-hydroxyacyl-CoA dehydrogenase / enoyl-CoA hydratase / 3-hydroxybutyryl-CoA epimerase / enoyl-CoA isomerase: fadB.
L-Valine <=> 3-Methyl-2-oxobutanoic acid. L-Valine + 2-Oxoglutarate <=> 3-Methyl-2-oxobutanoic acid + L-Glutamate (R01214, EC 2.6.1.42). Catalysed by branched-chain amino acid aminotransferase: ilvE.
L-Isoleucine <=> (S)-3-Methyl-2-oxopentanoic acid. L-Isoleucine + 2-Oxoglutarate <=> (S)-3-Methyl-2-oxopentanoic acid + L-Glutamate (R02199, EC 2.6.1.42). Catalysed by branched-chain amino acid aminotransferase: ilvE.
L-3-Aminoisobutanoate <=> (S)-Methylmalonate semialdehyde. L-3-Aminoisobutanoate + 2-Oxoglutarate <=> (S)-Methylmalonate semialdehyde + L-Glutamate (R04188, EC 2.6.1.22). Catalysed by 4-aminobutyrate aminotransferase / (S)-3-amino-2-methylpropionate transaminase / 5-aminovalerate transaminase: gabT (SCH_2724).
